RA9 (SystemsBioinformatics/pub-data): palmitoleate biosynthesis I (from (5Z)-dodec-5-enoate)
Organism: Pseudomonas putida KT2440
7 reactions and 5 genes.

1. 3-oxo-cis-Delta7-tetradecenoyl-[acp] synthase (RXN-10654), EC 2.3.1.179, 2.3.1.41
   Cis-Delta5-dodecenoyl-ACPs + Malonyl-acyl-carrierprotein- + H+ → 3-oxo-cis-D7-tetradecenoyl-ACPs + Acyl carrier protein + CO2  (system)
   Genes: PP_4175

2. 3-oxo-cis-Delta7-tetradecenoyl-[acp] reductase (RXN-10655), EC 1.1.1.100
   3-oxo-cis-D7-tetradecenoyl-ACPs + NADPH + H+ → 3-hydroxy-cis-D7-tetraecenoyl-ACPs + NADP+  (system)
   Genes: PP_0581 or PP_1914

3. 3-hydroxy cis Delta7-tetradecenoyl-[acp] dehydratase (RXN-10656), EC 4.2.1.59
   3-hydroxy-cis-D7-tetraecenoyl-ACPs → Trans-D3-cis-D7-tetradecenoyl-ACPs + H2O  (system)
   Genes: PP_1602

4. palmitoleoyl-[acp] thioesterase (RXN-9550), EC 3.1.2.14
   O-(S-9Z-hexadecenoylpantetheine-4'-phosphoryl)-L-serine residue + H2O → Acyl carrier protein + palmitoleate + H+  (system)
   Genes: PP_2318

5. 3-oxo-cis-Delta9-hexadecenoyl-[acp] synthase (RXN-10658), EC 2.3.1.179, 2.3.1.41
   Cis-Delta7-tetradecenoyl-ACPs + Malonyl-acyl-carrierprotein- + H+ → 3-oxo-cis-D9-hexadecenoyl-ACPs + Acyl carrier protein + CO2  (system)
   Genes: PP_4175

6. 3-oxo-cis-Delta9-hexadecenoyl-[acp] reductase (RXN-10659), EC 1.1.1.100
   3-oxo-cis-D9-hexadecenoyl-ACPs + NADPH + H+ → 3-hydroxy-cis-D9-hexaecenoyl-ACPs + NADP+  (system)
   Genes: PP_0581 or PP_1914

7. 3-hydroxy cis Delta9-hexadecenoyl-[acp] dehydratase (RXN-10660), EC 4.2.1.59
   3-hydroxy-cis-D9-hexaecenoyl-ACPs → O-[S-(2E,9Z-hexadecadienoylpantetheine)-4'-phosphoryl]-L-serine residue + H2O  (system)
   Genes: PP_1602

Genes: PP_1602, PP_4175, PP_2318, PP_0581, PP_1914